Methionine and cysteine metabolism in Staphylococcus aureus subsp aureus H19
Subsystem of AGORA2 Staphylococcus aureus subsp aureus H19, a genome-scale metabolic model of Staphylococcus aureus subsp aureus H19, version 2.01. It holds 19 reactions and 21 genes.

- 5 Methyltetrahydropteroyltri L glutamate + S-Adenosyl-L-homocysteine + H+ <=> S-Adenosyl-L-methionine + Tetrahydropteroyltri L glutamate in the cytosol. Methyltransferase (EC 2.1.1.-), encoded by SAUG_RS10125.
- S-Adenosyl-L-homocysteine + H2O <=> Adenine + S-Ribosyl-L-homocysteine in the cytosol. S-adenosylhomocysteine nucleosidase reversible (EC 3.2.2.9), encoded by SAUG_RS16180 and SAUG_RS16180.
- S-Ribosyl-L-homocysteine => 4,5-dihydroxy-2,3-pentanedione + L-homocysteine in the cytosol. S-ribosylhomocysteine cleavage enzyme (EC 4.4.1.21), encoded by SAUG_RS19620.
- L-homocysteine + L-serine => L-cystathionine + H2O in the cytosol. Cystathionine Beta-Synthase (EC 4.2.1.22), encoded by 585155.3.1051_5.peg or 585155.3.698_8.peg.
- L-cystathionine + H2O => 2-Oxobutanoate + L-cysteine + Ammonium in the cytosol. Cystathionine G-Lyase (EC 4.4.1.1), encoded by SAUG_RS10605.
- H2O + O-Succinyl-L-homoserine <=> 2-Oxobutanoate + H+ + Ammonium + Succinate in the cytosol. O-succinylhomoserine lyase (elimination), reversible (EC 4.2.99.9), encoded by SAUG_RS10140.
- L-cysteine + O-Succinyl-L-homoserine <=> L-cystathionine + H+ + Succinate in the cytosol. O-succinylhomoserine lyase reversible (EC 4.2.99.9), encoded by SAUG_RS10140.
- L-cystathionine + H2O => L-homocysteine + Ammonium + Pyruvate in the cytosol. cystathionine b-lyase (EC 4.4.1.8), encoded by 585155.3.594_18.peg.
- 5-Methyltetrahydrofolate + L-homocysteine => H+ + L-methionine + 5,6,7,8-Tetrahydrofolate in the cytosol. Methionine Synthase (EC 2.1.1.13), no gene assigned.
- ATP + H2O + L-methionine => S-Adenosyl-L-methionine + phosphate + Diphosphate in the cytosol. Methionine Adenosyltransferase (EC 2.5.1.6), encoded by SAUG_RS17185.
- L-Methionine Sulfoxide + Reduced thioredoxin <=> H2O + L-methionine + Oxidized thioredoxin in the cytosol. L-methionine-S-oxide reductase, reversible (EC 1.8.4.13, 1.8.4.14), encoded by SAUG_RS08360 or SAUG_RS15250.
- O-Acetyl-L-serine + Reduced thioredoxin + thiosulfate(2-) <=> Acetate + L-cysteine + H+ + Sulfite + Oxidized thioredoxin in the cytosol. cysteine synthase (Thiosulfate) (EC 2.5.1.47), encoded by SAUG_RS10890 or SAUG_RS08950.
- L-cysteine + H2O => Hydrogen sulfide + Ammonium + Pyruvate in the cytosol. Cysteine Desulfhydrase (EC 4.4.1.1), encoded by SAUG_RS10605 or SAUG_RS10135.
- O-Acetyl-L-serine + Hydrogen sulfide => Acetate + L-cysteine + H+ in the cytosol. cysteine synthase (EC 2.5.1.47), encoded by 585155.3.1051_5.peg or 585155.3.698_8.peg.
- O-Acetyl-L-homoserine + L-cysteine => Acetate + L-cystathionine + H+ in the cytosol. O-Acetyl-L-homoserine succinate-lyase (adding cysteine) (EC 2.5.1.48), encoded by 585155.3.595.peg.
- 5 Methyltetrahydropteroyltri L glutamate + L-homocysteine => L-methionine + Tetrahydropteroyltri L glutamate in the cytosol. 5 methyltetrahydropteroyltriglutamate homocysteine S methyltransferase (EC 2.1.1.14), encoded by 585155.3.592_18.peg.
- Acetyl-CoA + L-homoserine <=> O-Acetyl-L-homoserine + CoA in the cytosol. homoserine O-trans-acetylase (EC 2.3.1.31), encoded by 585155.3.282.peg.
- Acetyl-CoA + L-serine => O-Acetyl-L-serine + CoA in the cytosol. Serine acetyltransferase (EC 2.3.1.30), encoded by 585155.3.1071_1.peg or 585155.3.1591_3.peg.
- L-serine => Ammonium + Pyruvate in the cytosol. L-Serine Ammonia-Lyase Ec:4.3.1.17, encoded by SAUG_RS07660 and SAUG_RS07665.